AGORA2 Salmonella enterica subsp enterica serovar Enteritidis str 629163, a genome-scale metabolic model of Salmonella enterica subsp enterica serovar Enteritidis str 629163: subsystems with one or two reactions

Toluene degradation
1. (3S)-3-Hydroxyacyl-CoA:NAD+ oxidoreductase
   (Hydroxymethylphenyl)succinyl-CoA + NAD+ <-> Benzoylsuccinyl-CoA + H+ + NADH  (cytosol)
   Genes: SEEE9163_RS25070 or SEEE9163_RS40220
2. 4-Carboxymethyl-4-methylbut-2-en-1,4-olide methylmutase
   4-Methylmuconolactone <-> 3-Methylmuconolactone  (cytosol)
   Genes: WP_000098736.1

Carbon fixation pathways in prokaryotes
1. 3-Hydroxypropionyl-CoA hydro-lyase
   3-hydroxypropanoyl-CoA(4-) <-> H2O + acryloyl-CoA(4-)  (cytosol)
   Genes: (SEEE9163_RS40220 or SEEE9163_RS25070) or (WP_001069113.1 or SEEE9163_RS41115)

alpha-Linolenic acid metabolism
1. 8-[(1R,2R)-3-oxo-2-{(Z)-pent-2-enyl}cyclopentyl]octanoate:NADP+ 4-oxidoreductase
   8-[(1R,2R)-3-Oxo-2-{(Z)-pent-2-enyl}cyclopentyl]octanoate + NADP+ <-> 9(S),13(S)-12-Oxo-PDA + H+ + NADPH  (cytosol)
   Genes: WP_000814354.1

Glycine, serine and threonine metabolism
1. 2-Aminobut-2-enoate aminohydrolase (spontaneous)
   2-Aminobut-2-enoate + H2O <-> 2-Oxobutanoate + Ammonium  (cytosol)
   Genes: SEEE9163_RS41445

Phosphonate and phosphinate metabolism
1. 2 aminoethylphosphonate pyruvate transaminase, EC 2.6.1.37
   (2-Aminoethyl)phosphonate + Pyruvate -> L-alanine + Phosphonoacetaldehyde  (cytosol)
   Genes: SEEE9163_RS31455

Atrazine degradation
1. biuret amidohydrolase
   Biuret + H2O <-> Allophanate + Ammonium  (cytosol)
   Genes: SEEE9163_RS43280 or WP_000114987.1
2. Biuret amidohydrolase
   Biuret + H2O + H+ <-> CO2 + Ammonium + Urea  (cytosol)
   Genes: SEEE9163_RS43280 or WP_000114987.1

Transport, extracellular
1. Benzamide diffusion extracellular to periplasm
   Benzamide [extracellular space] <-> Benzamide [periplasm]

Benzoate degradation
1. 1,2-dihydrodihydroxybenzoate dehydrogenase, EC 1.3.1.25
   cis-1,2-dihydroxycyclohexa-3,5-diene-1-carboxylate + NAD+ -> Catechol + CO2 + H+ + NADH  (cytosol)
   Genes: WP_000752163.1
2. 4-Carboxy-2-hydroxymuconate semialdehyde Hydrolase
   4-Carboxy-2-hydroxymuconate semialdehyde + H2O <-> 4-Carboxy-2-oxo-4-pentenoate + Formate + H+  (cytosol)
   Genes: SEEE9163_RS28310

C5-branched dibasic acid metabolism
1. (3S)-citryl-CoA oxaloacetate-lyase (acetyl-CoA-forming)
   (3S)-Citryl-CoA <-> Acetyl-CoA + H+ + Oxaloacetate  (cytosol)
   Genes: SEEE9163_RS44450 or WP_000478653.1

Oxidative phosphorylation
1. Cytochrome c peroxidase, EC 1.11.1.5
   2 Ferrocytochrome C + Hydrogen peroxide + 2 H+ -> 2 Ferricytochrome c + 2 H2O  (cytosol)
   Genes: WP_000724474.1
2. Inorganic Diphosphatase, EC 3.6.1.1
   H2O + Diphosphate -> H+ + 2 phosphate  (cytosol)
   Genes: (WP_000055079.1 or SEEE9163_RS29600) or WP_001231952.1

Biosynthesis of siderophore group nonribosomal peptides
1. isochorismatase, EC 3.3.2.1
   H2O + Isochorismate -> 2,3-Dihydro-2,3-dihydroxybenzoate + Pyruvate  (cytosol)
   Genes: SEEE9163_RS32215 or WP_001007166.1
2. 2,3-dihydro-2,3-dihydroxybenzoate dehydrogenase, EC 1.3.1.28
   2,3-Dihydro-2,3-dihydroxybenzoate + NAD+ <-> 2,3-Dihydroxybenzoate + H+ + NADH  (cytosol)
   Genes: SEEE9163_RS32220

Nicotine degradation
1. 2,6-dihydroxypseudooxynicotine hydrolase
   2,6-Dihydroxypseudooxynicotine + H2O <-> 2,6-Dihydroxypyridine + 4-Methylaminobutyrate + H+  (cytosol)
   Genes: SEEE9163_RS28310
2. 2,3-Dimethylmalate pyruvate-lyase
   2,3-Dimethylmalate <-> Propionate + Pyruvate  (cytosol)
   Genes: WP_000640013.1

tRNA Charging
1. glutamyl-tRNA reductase, EC 1.2.1.70
   L-Glutamyl-tRNA(Glu) + H+ + NADPH -> L-Glutamate 1-semialdehyde + NADP+ + tRNA (Glu)  (cytosol)
   Genes: SEEE9163_RS40485 or WP_000173208.1
2. Glutamyl-tRNA synthetase, EC 6.1.1.17
   ATP + L-glutamate + tRNA (Glu) -> AMP + L-Glutamyl-tRNA(Glu) + Diphosphate  (cytosol)
   Genes: SEEE9163_RS40380

Inorganic ion metabolism
1. Hg:NADP+ oxidoreductase
   Mercury + NADP+ <-> H+ + Hg2+ + NADPH  (cytosol)
   Genes: SEEE9163_RS28425

Xylene degradation
1. 2-Hydroxy-6-oxo-7-methylocta-2,4-dienoate acylhydrolase
   2-Hydroxy-6-oxo-7-methylocta-2,4-dienoate + H2O <-> H+ + Isobutyrate, 2-Methylpropanoate + 2-Oxopent-4-enoate  (cytosol)
   Genes: SEEE9163_RS28310
2. 2-hydroxymuconic semi-aldehyde (m-xylene)
   Acetate + H+ + 2-Oxopent-4-enoate <-> 2-Hydroxy-6-oxo-hept-2,4-dienoate + H2O  (cytosol)
   Genes: SEEE9163_RS28310

Arachidonic acid metabolism
1. Glutathione Peroxidase, EC 1.11.1.9
   5(S)-HPETE(1-) + 2 Reduced glutathione -> 5(S)-HETE + Oxidized glutathione + H2O  (cytosol)
   Genes: WP_001181567.1 or SEEE9163_RS45180

Histone phosphorylation
1. [Protein]-L-serine epimerase
   Protein serine <-> [Protein]-D-serine  (cytosol)
   Genes: WP_000201805.1 or SEEE9163_RS32615
2. ATP:protein-L-histidine N(pi)-phosphotransferase
   ATP + Protein histidine -> ADP + H+ + Protein N-pros-phosphohistidine  (cytosol)
   Genes: SEEE9163_RS36515 or WP_000095689.1 or SEEE9163_RS39955

Limonene and pinene degradation
1. cis-2-Methyl-5-isopropylhexa-2,5-dienal dehydrogenase
   cis-2-Methyl-5-isopropylhexa-2,5-dienal + H2O + NAD+ <-> cis-2-Methyl-5-isopropylhexa-2,5-dienoic acid + 2 H+ + NADH  (cytosol)
   Genes: WP_000799940.1 or SEEE9163_RS38860 or WP_001289141.1
2. trans-2-Methyl-5-isopropylhexa-2,5-dienal dehydrogenase
   H2O + NAD+ + trans-2-Methyl-5-isopropylhexa-2,5-dienal <-> 2 H+ + NADH + trans-2-Methyl-5-isopropylhexa-2,5-dienoic acid  (cytosol)
   Genes: WP_000799940.1 or SEEE9163_RS38860 or WP_001289141.1

Alkaloid synthesis
1. N-Methylputrescine:Oxygen Oxidoreductase (Deaminating), EC 1.4.3.6
   N-methylputrescinium(2+) + O2 -> 1-methylpyrrolinium + Hydrogen peroxide + Ammonium  (cytosol)
   Genes: WP_001094307.1

Naphthalene degradation
1. Spore photoproduct lyase (EC 4.1.99.-)
   2-Methylnaphthalene + Fumarate -> Naphthyl-2-methyl-succinic acid  (cytosol)
   Genes: WP_001076978.1
2. Acetyl-CoA:acetoacetyl-CoA transferase, alpha subunit (EC 2.8.3.8), EC 2.8.3.-
   Naphthyl-2-methyl-succinic acid + Succinyl-CoA <-> Naphthyl-2-methyl-succinyl-CoA + Succinate  (cytosol)
   Genes: SEEE9163_RS45255 and SEEE9163_RS45255

Chloroalkane and chloroalkene degradation
1. 3-Oxopropanoate hydro-lyase
   3-oxopropanoate <-> H2O + Propynoate  (cytosol)
   Genes: WP_000157764.1

D-Arginine and D-ornithine metabolism
1. Ornithine racemase
   Ornithine <-> D-ornithinium(1+)  (cytosol)
   Genes: SEEE9163_RS40220 or SEEE9163_RS25070

Oxalate metabolism
1. Oxalate:CoA ligase (AMP-forming), EC 6.2.1.8
   ATP + CoA + H+ + oxalate(2-) <-> AMP + oxalyl-CoA + Diphosphate  (cytosol)
   Genes: SEEE9163_RS28340

Cyanoamino acid metabolism
1. (Z)-phenylacetaldehyde-oxime hydro-lyase
   (Z)-Phenylacetaldehyde oxime <-> Benzyl cyanide + H2O  (cytosol)
   Genes: WP_000976814.1 or SEEE9163_RS32745 or SEEE9163_RS40610 or SEEE9163_RS30405 or WP_000197907.1

Aminophosphonate metabolism
1. phosphonoacetaldehyde hydrolase, EC 3.11.1.1
   H2O + Phosphonoacetaldehyde -> Acetaldehyde + phosphate  (cytosol)
   Genes: WP_001675137.1 or SEEE9163_RS31460

CoA catabolism
1. (R)-Pantetheine Amidohydrolase, EC 3.5.1.92
   H2O + pantetheine -> cysteaminium + (R)-Pantothenate  (cytosol)
   Genes: SEEE9163_RS45020 or WP_000368441.1
2. ATP:Pantothenate 4-Phosphotransferase, EC 2.7.1.33
   N-[(R)-pantothenoyl]-L-cysteinate + ATP <-> N-((R)-4-Phosphopantothenoyl)-L-cysteine + ADP + H+  (cytosol)
   Genes: SEEE9163_RS44020

Lipoate metabolism
1. RE1944, EC 2.3.1.65
   ATP + Lipoate <-> lipoyl-AMP(1-) + Diphosphate  (cytosol)
   Genes: SEEE9163_RS37690 or SEEE9163_RS37695

Phosphatidylinositol phosphate metabolism
1. RE3270C
   H2O + 1-phosphatidyl-1D-myo-inositol 3-phosphate(3-) <-> 1-phosphatidyl-1D-myo-inositol(1-) + phosphate  (cytosol)
   Genes: WP_000106848.1

Carbon fixation in photosynthetic organisms
1. Sedoheptulose 1,7-bisphosphate 1-phosphohydrolase
   H2O + Sedoheptulose 1,7-bisphosphate -> phosphate + Sedoheptulose 7-phosphate  (cytosol)
   Genes: SEEE9163_RS28530

Isoquinoline alkaloid biosynthesis
1. S-Adenosyl-L-methionine:unsaturated-phospholipid methyltransferase
   S-Adenosyl-L-methionine + Phospholipid olefinic fatty acid <-> S-Adenosyl-L-homocysteine + H+ + Phospholipid methylene fatty acid  (cytosol)
   Genes: SEEE9163_RS25010

Bile acid synthesis
1. Alcohol Dehydrogenase Bile Acid Biosynthesis
   NAD+ + 5beta-cholestane-3alpha,7alpha,26-triol <-> H+ + NADH + 3alpha,7alpha-dihydroxy-5beta-cholestan-26-al  (cytosol)
   Genes: WP_000645184.1 or SEEE9163_RS29355 or SEEE9163_RS46265 or WP_000864924.1 or SEEE9163_RS27370 or WP_000152558.1